4A10 (sirno/niche_expansion_data): Transport
Organism: an organism or community that the file does not name
113 reactions and 126 genes.
The model file names no subsystems; reactions are grouped by the subsystem or pathway that their identifiers have in BiGG, VMH, KEGG or MetaCyc, so a group may be only a fragment of its pathway.

- H+ [extracellular space] + 2 Hydroxymethyl phenol [extracellular space] ⇌ H+ [cytosol] + 2 Hydroxymethyl phenol [cytosol]. 2  hydroxymethyl phenol transport inout via proton symport, no gene assigned.
- H+ [extracellular space] + 2-Phosphoglycolate [extracellular space] ⇌ 2-Phosphoglycolate [cytosol] + H+ [cytosol]. 2 Phosphoglycolate transport inout via proton symport, no gene assigned.
- 3'-AMP [extracellular space] + H+ [extracellular space] ⇌ H+ [cytosol] + 3'-AMP [cytosol]. 3  AMP transport inout via proton symport, no gene assigned.
- 3'-cmp [extracellular space] + H+ [extracellular space] ⇌ H+ [cytosol] + 3'-cmp [cytosol]. 3  CMP transport in via proton symport, no gene assigned.
- 3'-GMP [extracellular space] + H+ [extracellular space] ⇌ H+ [cytosol] + 3'-GMP [cytosol]. Guanosine 3  phsophate transport inout via proton symport, no gene assigned.
- 3'-UMP [extracellular space] + H+ [extracellular space] ⇌ H+ [cytosol] + 3'-UMP [cytosol]. 3  UMP transport in via proton symport, no gene assigned.
- Phosphoenolpyruvate [cytosol] + N-Acetyl-D-glucosamine [extracellular space] → N-Acetyl-D-glucosamine 6-phosphate [cytosol] + Pyruvate [cytosol]. N-Acetyl-D-glucosamine transport via PEP:Pyr PTS, encoded by SEED_fig_1060_7_peg_1836 or (SEED_fig_1060_7_peg_1836 and SEED_fig_1060_7_peg_206).
- N-Acetyl-D-mannosamine [extracellular space] + H+ [extracellular space] → N-Acetyl-D-mannosamine [cytosol] + H+ [cytosol]. N acetyl D mannosamine proton symport, no gene assigned.
- ATP [cytosol] + H2O [cytosol] + L-Alanine [extracellular space] → ADP [cytosol] + L-Alanine [cytosol] + H+ [cytosol] + Phosphate [cytosol]. L-alanine transport via ABC system, encoded by (SEED_fig_1060_7_peg_1280 and SEED_fig_1060_7_peg_2312 and SEED_fig_1060_7_peg_234 and SEED_fig_1060_7_peg_240) or (SEED_fig_1060_7_peg_1283 and SEED_fig_1060_7_peg_2016 and SEED_fig_1060_7_peg_2312 and SEED_fig_1060_7_peg_2313).
- ATP [cytosol] + H2O [cytosol] + L-Arabinose [extracellular space] → ADP [cytosol] + L-Arabinose [cytosol] + H+ [cytosol] + Phosphate [cytosol]. L-arabinose transport via ABC system (EC 3.6.3.17), encoded by SEED_fig_1060_7_peg_2250 or SEED_fig_1060_7_peg_304 or (SEED_fig_1060_7_peg_1524 and SEED_fig_1060_7_peg_2250).
- L-Arabinose [extracellular space] + H+ [extracellular space] ⇌ L-Arabinose [cytosol] + H+ [cytosol]. L-arabinose transport via proton symport, no gene assigned.
- Phosphoenolpyruvate [cytosol] + Arbutin [extracellular space] → Arbutin 6-phosphate [cytosol] + Pyruvate [cytosol]. Arbutin transport via PEPPyr PTS, encoded by SEED_fig_1060_7_peg_1836 and SEED_fig_1060_7_peg_206.
- ATP [cytosol] + H2O [cytosol] + L-Aspartate [extracellular space] → ADP [cytosol] + L-Aspartate [cytosol] + H+ [cytosol] + Phosphate [cytosol]. L-aspartate transport via ABC system (EC 3.6.3.21), encoded by SEED_fig_1060_7_peg_1865.
- ATP [cytosol] + H2O [cytosol] + Butanesulfonate [extracellular space] → ADP [cytosol] + H+ [cytosol] + Phosphate [cytosol] + Butanesulfonate [cytosol]. Butanesulfonate transport via ABC system, encoded by SEED_fig_1060_7_peg_1738 and SEED_fig_1060_7_peg_3823.
- Cadmium [cytosol] + H+ [extracellular space] + Potassium [extracellular space] → H+ [cytosol] + Potassium [cytosol] + Cadmium [extracellular space]. Cadminum transport out via antiport, no gene assigned.
- ATP [cytosol] + H2O [cytosol] + Choline [extracellular space] → ADP [cytosol] + Choline [cytosol] + H+ [cytosol] + Phosphate [cytosol]. Choline transport via ABC system, encoded by SEED_fig_1060_7_peg_1865 or SEED_fig_1060_7_peg_3692.
- ATP [cytosol] + H2O [cytosol] + Choline sulfate [extracellular space] → ADP [cytosol] + H+ [cytosol] + Phosphate [cytosol] + Choline sulfate [cytosol]. Choline sulfate transport in via ABC system, encoded by SEED_fig_1060_7_peg_1865.
- ATP [cytosol] + H2O [cytosol] + L-Carnitine [extracellular space] → ADP [cytosol] + L-Carnitine [cytosol] + H+ [cytosol] + Phosphate [cytosol]. L-carnitine transport via ABC system, encoded by SEED_fig_1060_7_peg_1865 or SEED_fig_1060_7_peg_3692.
- ATP [cytosol] + H2O [cytosol] + Crotonobetaine [extracellular space] → ADP [cytosol] + Crotonobetaine [cytosol] + H+ [cytosol] + Phosphate [cytosol]. Crotonobetaine transport in via ABC system, encoded by SEED_fig_1060_7_peg_1865.
- ATP [cytosol] + Cu2+ [cytosol] + H2O [cytosol] → ADP [cytosol] + H+ [cytosol] + Phosphate [cytosol] + Cu2+ [extracellular space]. Copper export via ATPase (EC 3.6.3.4), encoded by SEED_fig_1060_7_peg_713.
- H+ [extracellular space] + Diacetyl [cytosol] → H+ [cytosol] + Diacetyl [extracellular space]. Diacetyl transport out via proton antiport, no gene assigned.
- D-Alanine [extracellular space] + H+ [extracellular space] ⇌ D-Alanine [cytosol] + H+ [cytosol]. D-alanine transport via proton symport, encoded by SEED_fig_1060_7_peg_1746.
- Dodecanoate (n-C12:0) [periplasm] + H+ [periplasm] → Dodecanoate (n-C12:0) [cytosol] + H+ [cytosol]. Dodecanoate transport via proton symport, no gene assigned.
- H+ [extracellular space] + Dextrin [extracellular space] → H+ [cytosol] + Dextrin [cytosol]. Dextrin transport in via proton symport, no gene assigned.
- ATP [cytosol] + H2O [cytosol] + Cys-Gly [extracellular space] → ADP [cytosol] + Cys-Gly [cytosol] + H+ [cytosol] + Phosphate [cytosol]. Dipeptide transport via ABC system  cgly, encoded by SEED_fig_1060_7_peg_2278 and SEED_fig_1060_7_peg_2279.
- H+ [extracellular space] + D-Serine [extracellular space] ⇌ H+ [cytosol] + D-Serine [cytosol]. D-serine transport via proton symport, encoded by SEED_fig_1060_7_peg_1746.
- 1-deoxy-D-xylulose [extracellular space] ⇌ 1-deoxy-D-xylulose [periplasm]. 1-deoxy-d-xyluose transport, no gene assigned.
- ATP [cytosol] + H2O [cytosol] + Ethanesulfonate [extracellular space] → ADP [cytosol] + H+ [cytosol] + Phosphate [cytosol] + Ethanesulfonate [cytosol]. Ethanesulfonate transport via ABC system, encoded by SEED_fig_1060_7_peg_1738 and SEED_fig_1060_7_peg_3823.
- ATP [cytosol] + H2O [cytosol] + Fe2+ [extracellular space] → ADP [cytosol] + Fe2+ [cytosol] + H+ [cytosol] + Phosphate [cytosol]. Iron (II) transport via ABC system, encoded by (SEED_fig_1060_7_peg_1224 and SEED_fig_1060_7_peg_2263) or (SEED_fig_1060_7_peg_1574 and SEED_fig_1060_7_peg_1956).
- ATP [cytosol] + H2O [cytosol] + Fe3+ [extracellular space] → ADP [cytosol] + Fe3+ [cytosol] + H+ [cytosol] + Phosphate [cytosol]. Iron (III) transport via ABC system (EC 3.6.3.30), encoded by SEED_fig_1060_7_peg_2045 or SEED_fig_1060_7_peg_2046 or SEED_fig_1060_7_peg_2047 or SEED_fig_1060_7_peg_2053 or (SEED_fig_1060_7_peg_1574 and SEED_fig_1060_7_peg_1956) or (SEED_fig_1060_7_peg_2045 and SEED_fig_1060_7_peg_2047) or (SEED_fig_1060_7_peg_2047 and SEED_fig_1060_7_peg_2053).
- ATP [cytosol] + H2O [cytosol] + 2 Citrate [extracellular space] + Fe3+ [extracellular space] → ADP [cytosol] + 2 Citrate [cytosol] + Fe3+ [cytosol] + H+ [cytosol] + Phosphate [cytosol]. Iron  III  dicitrate transport via ABC system, encoded by SEED_fig_1060_7_peg_2053.
- Phosphoenolpyruvate [cytosol] + D-Fructose [extracellular space] → D-Fructose 1-phosphate [cytosol] + Pyruvate [cytosol]. D-fructose transport via PEP:Pyr PTS, encoded by SEED_fig_1060_7_peg_1538 or SEED_fig_1060_7_peg_1836 or (SEED_fig_1060_7_peg_1836 and SEED_fig_1060_7_peg_206) or (SEED_fig_1060_7_peg_1538 and SEED_fig_1060_7_peg_1836 and SEED_fig_1060_7_peg_206).
- ATP [cytosol] + H2O [cytosol] + D-Galactose [extracellular space] → ADP [cytosol] + D-Galactose [cytosol] + H+ [cytosol] + Phosphate [cytosol]. D-galactose transport via ABC system (EC 3.6.3.17), encoded by SEED_fig_1060_7_peg_689.
- D-Galactonate [extracellular space] + H+ [extracellular space] ⇌ D-Galactonate [cytosol] + H+ [cytosol]. D-galactonate transport via proton symport, reversible, no gene assigned.
- Phosphoenolpyruvate [cytosol] + Galactitol [extracellular space] → Galactitol 1-phosphate [cytosol] + Pyruvate [cytosol]. Galactitol transport via PEP:Pyr PTS, encoded by SEED_fig_1060_7_peg_1836.
- D-Galacturonate [extracellular space] + H+ [extracellular space] ⇌ D-Galacturonate [cytosol] + H+ [cytosol]. D-galacturonate transport via proton symport, reversible, encoded by SEED_fig_1060_7_peg_604.
- Phosphoenolpyruvate [cytosol] + D-Glucosamine [extracellular space] → D-Glucosamine 6-phosphate [cytosol] + Pyruvate [cytosol]. D-glucosamine transport via PEP:Pyr PTS, encoded by (SEED_fig_1060_7_peg_1836 and SEED_fig_1060_7_peg_205) or (SEED_fig_1060_7_peg_1836 and SEED_fig_1060_7_peg_206).
- ATP [cytosol] + H2O [cytosol] + Gamma-butyrobetaine [extracellular space] → ADP [cytosol] + Gamma-butyrobetaine [cytosol] + H+ [cytosol] + Phosphate [cytosol]. Gamma butyrobetaine transport in via ABC system, encoded by SEED_fig_1060_7_peg_1865.
- ATP [cytosol] + H2O [cytosol] + D-Glucose [extracellular space] → ADP [cytosol] + D-Glucose [cytosol] + H+ [cytosol] + Phosphate [cytosol]. D-glucose transport via ABC system (EC 3.6.3.17), encoded by SEED_fig_1060_7_peg_2249 and SEED_fig_1060_7_peg_2896 and SEED_fig_1060_7_peg_3100.
- Phosphoenolpyruvate [cytosol] + D-Glucose [extracellular space] → D-Glucose 6-phosphate [cytosol] + Pyruvate [cytosol]. D-glucose transport via PEP:Pyr PTS, encoded by SEED_fig_1060_7_peg_1836 or (SEED_fig_1060_7_peg_1836 and SEED_fig_1060_7_peg_205) or (SEED_fig_1060_7_peg_1836 and SEED_fig_1060_7_peg_206).
- D-Glucuronate [extracellular space] + H+ [extracellular space] ⇌ D-Glucuronate [cytosol] + H+ [cytosol]. D-glucuronate transport via proton symport, reversible, encoded by SEED_fig_1060_7_peg_604.
- ATP [cytosol] + H2O [cytosol] + L-Glutamine [extracellular space] → ADP [cytosol] + L-Glutamine [cytosol] + H+ [cytosol] + Phosphate [cytosol]. L-glutamine transport via ABC system (EC 3.6.3.21), encoded by SEED_fig_1060_7_peg_1865 or SEED_fig_1060_7_peg_722 or (SEED_fig_1060_7_peg_1865 and SEED_fig_1060_7_peg_3321) or (SEED_fig_1060_7_peg_2626 and SEED_fig_1060_7_peg_3320 and SEED_fig_1060_7_peg_3321).
- ATP [cytosol] + H2O [cytosol] + L-Glutamate [extracellular space] → ADP [cytosol] + L-Glutamate [cytosol] + H+ [cytosol] + Phosphate [cytosol]. L-glutamate transport via ABC system (EC 3.6.3.21), encoded by SEED_fig_1060_7_peg_1207 or SEED_fig_1060_7_peg_1865.
- ATP [cytosol] + H2O [cytosol] + Glycine [periplasm] → ADP [cytosol] + Glycine [cytosol] + H+ [cytosol] + Phosphate [cytosol]. Glycine transport via ABC system, encoded by (SEED_fig_1060_7_peg_2022 and SEED_fig_1060_7_peg_4002) or (SEED_fig_1060_7_peg_1932 and SEED_fig_1060_7_peg_1933 and SEED_fig_1060_7_peg_1934 and SEED_fig_1060_7_peg_1935).
- ATP [cytosol] + H2O [cytosol] + Glycine betaine [extracellular space] → ADP [cytosol] + Glycine betaine [cytosol] + H+ [cytosol] + Phosphate [cytosol]. Glycine betaine transport via ABC system, encoded by SEED_fig_1060_7_peg_1344 or SEED_fig_1060_7_peg_1865 or SEED_fig_1060_7_peg_3692 or (SEED_fig_1060_7_peg_1344 and SEED_fig_1060_7_peg_1345).
- Glycine betaine [extracellular space] + H+ [extracellular space] ⇌ Glycine betaine [cytosol] + H+ [cytosol]. Glycine betaine transport via proton symport, reversible, encoded by SEED_fig_1060_7_peg_2031.
- ATP [cytosol] + H2O [cytosol] + Glycerol 3-phosphate [extracellular space] → ADP [cytosol] + Glycerol 3-phosphate [cytosol] + H+ [cytosol] + Phosphate [cytosol]. Sn-Glycerol 3-phosphate transport via ABC system (EC 3.6.3.20), encoded by (SEED_fig_1060_7_peg_1428 and SEED_fig_1060_7_peg_2238) or (SEED_fig_1060_7_peg_701 and SEED_fig_1060_7_peg_702) or (SEED_fig_1060_7_peg_3856 and SEED_fig_1060_7_peg_700 and SEED_fig_1060_7_peg_703) or (SEED_fig_1060_7_peg_129 and SEED_fig_1060_7_peg_130 and SEED_fig_1060_7_peg_131 and SEED_fig_1060_7_peg_132).
- H+ [periplasm] + Hexadecanoate (n-C16:0) [periplasm] → H+ [cytosol] + Hexadecanoate (n-C16:0) [cytosol]. Hexadecanoate transport via proton symport, encoded by SEED_fig_1060_7_peg_1082.
- ATP [cytosol] + H2O [cytosol] + Hexanesulfonate [extracellular space] → ADP [cytosol] + H+ [cytosol] + Phosphate [cytosol] + Hexanesulfonate [cytosol]. Hexanesulfonate transport via ABC system, encoded by SEED_fig_1060_7_peg_1738 and SEED_fig_1060_7_peg_3823.
- ATP [cytosol] + H2O [cytosol] + L-Histidine [extracellular space] → ADP [cytosol] + H+ [cytosol] + L-Histidine [cytosol] + Phosphate [cytosol]. L-histidine transport via ABC system (EC 3.6.3.21), encoded by SEED_fig_1060_7_peg_1375 and SEED_fig_1060_7_peg_1378.
- H+ [extracellular space] + Hydroquinone [extracellular space] ⇌ H+ [cytosol] + Hydroquinone [cytosol]. Hydroquinone transport inout via proton symport, no gene assigned.
- ATP [cytosol] + H2O [cytosol] + L-Isoleucine [extracellular space] → ADP [cytosol] + H+ [cytosol] + L-Isoleucine [cytosol] + Phosphate [cytosol]. L-isoleucine transport via ABC system, encoded by (SEED_fig_1060_7_peg_1280 and SEED_fig_1060_7_peg_2312 and SEED_fig_1060_7_peg_234 and SEED_fig_1060_7_peg_240) or (SEED_fig_1060_7_peg_1283 and SEED_fig_1060_7_peg_2016 and SEED_fig_1060_7_peg_2312 and SEED_fig_1060_7_peg_2313).
- H+ [extracellular space] + L-Isoleucine [extracellular space] ⇌ H+ [cytosol] + L-Isoleucine [cytosol]. L isoleucine reversible transport via proton symport, encoded by SEED_fig_1060_7_peg_1703.
- ATP [cytosol] + H2O [cytosol] + Myo-Inositol [extracellular space] → ADP [cytosol] + H+ [cytosol] + Myo-Inositol [cytosol] + Phosphate [cytosol]. Inositol transport in via ABC transport, encoded by SEED_fig_1060_7_peg_847.
- ATP [cytosol] + H2O [cytosol] + Isethionate [extracellular space] → ADP [cytosol] + H+ [cytosol] + Phosphate [cytosol] + Isethionate [cytosol]. Isethionate transport via ABC system, encoded by SEED_fig_1060_7_peg_1738 and SEED_fig_1060_7_peg_3823.
- ATP [cytosol] + H2O [cytosol] + Lactose [extracellular space] → ADP [cytosol] + H+ [cytosol] + Lactose [cytosol] + Phosphate [cytosol]. Lactose transport via ABC system (import), encoded by SEED_fig_1060_7_peg_3098 or (SEED_fig_1060_7_peg_702 and SEED_fig_1060_7_peg_703).
- ATP [cytosol] + H2O [cytosol] + L-Cysteate [extracellular space] → ADP [cytosol] + H+ [cytosol] + Phosphate [cytosol] + L-Cysteate [cytosol]. Cysteate transport via ABC system, encoded by SEED_fig_1060_7_peg_1738 and SEED_fig_1060_7_peg_3823.
- ATP [cytosol] + H2O [cytosol] + L-Leucine [extracellular space] → ADP [cytosol] + H+ [cytosol] + L-Leucine [cytosol] + Phosphate [cytosol]. L-leucine transport via ABC system, encoded by (SEED_fig_1060_7_peg_1280 and SEED_fig_1060_7_peg_2312 and SEED_fig_1060_7_peg_234 and SEED_fig_1060_7_peg_240) or (SEED_fig_1060_7_peg_1283 and SEED_fig_1060_7_peg_2016 and SEED_fig_1060_7_peg_2312 and SEED_fig_1060_7_peg_2313) or (SEED_fig_1060_7_peg_1283 and SEED_fig_1060_7_peg_2016 and SEED_fig_1060_7_peg_2312 and SEED_fig_1060_7_peg_2313 and SEED_fig_1060_7_peg_2314).
- H+ [extracellular space] + L-Leucine [extracellular space] ⇌ H+ [cytosol] + L-Leucine [cytosol]. L leucine reversible transport via proton symport, encoded by SEED_fig_1060_7_peg_1703.
- L-Lysine [cytosol] + H+ [extracellular space] → H+ [cytosol] + L-Lysine [extracellular space]. L lysine transport out via proton antiport reversible, encoded by SEED_fig_1060_7_peg_2602.
- ATP [cytosol] + H2O [cytosol] + Maltose [extracellular space] → ADP [cytosol] + H+ [cytosol] + Maltose [cytosol] + Phosphate [cytosol]. Maltose transport via ABC system (EC 3.6.3.19), encoded by SEED_fig_1060_7_peg_3751 or SEED_fig_1060_7_peg_3856 or (SEED_fig_1060_7_peg_1428 and SEED_fig_1060_7_peg_2238) or (SEED_fig_1060_7_peg_2249 and SEED_fig_1060_7_peg_2896 and SEED_fig_1060_7_peg_3100).
- ATP [cytosol] + H2O [cytosol] + Maltoheptaose [extracellular space] → ADP [cytosol] + H+ [cytosol] + Maltoheptaose [cytosol] + Phosphate [cytosol]. MALTHPabc, encoded by SEED_fig_1060_7_peg_2249 and SEED_fig_1060_7_peg_2896 and SEED_fig_1060_7_peg_3100.
- ATP [cytosol] + H2O [cytosol] + Maltohexaose [extracellular space] → ADP [cytosol] + H+ [cytosol] + Maltohexaose [cytosol] + Phosphate [cytosol]. Maltohexaose transport via ABC system, encoded by SEED_fig_1060_7_peg_3751.
- Phosphoenolpyruvate [cytosol] + Maltose [extracellular space] → Maltose 6'-phosphate [cytosol] + Pyruvate [cytosol]. Maltose transport via PEP:Pyr PTS, encoded by SEED_fig_1060_7_peg_1836 or (SEED_fig_1060_7_peg_1836 and SEED_fig_1060_7_peg_206).
- ATP [cytosol] + H2O [cytosol] + Maltotriose [extracellular space] → ADP [cytosol] + H+ [cytosol] + Maltotriose [cytosol] + Phosphate [cytosol]. Maltotriose transport via ABC system (EC 3.6.3), encoded by SEED_fig_1060_7_peg_3751.
- ATP [cytosol] + H2O [cytosol] + Mannobiose (beta-1,4) [extracellular space] → ADP [cytosol] + H+ [cytosol] + Phosphate [cytosol] + Mannobiose (beta-1,4) [cytosol]. Mannobiose transport via ABC transporter, encoded by SEED_fig_1060_7_peg_2655.
- Phosphoenolpyruvate [cytosol] + D-Mannose [extracellular space] → D-Mannose 6-phosphate [cytosol] + Pyruvate [cytosol]. D-mannose transport via PEP:Pyr PTS, encoded by (SEED_fig_1060_7_peg_1836 and SEED_fig_1060_7_peg_205) or (SEED_fig_1060_7_peg_1538 and SEED_fig_1060_7_peg_1836 and SEED_fig_1060_7_peg_206).
- ATP [cytosol] + H2O [cytosol] + L-Methionine [extracellular space] → ADP [cytosol] + H+ [cytosol] + L-Methionine [cytosol] + Phosphate [cytosol]. L-methionine transport via ABC system, encoded by SEED_fig_1060_7_peg_1865 or SEED_fig_1060_7_peg_3694.
- ATP [cytosol] + H2O [cytosol] + L Methionine S oxide [extracellular space] → ADP [cytosol] + H+ [cytosol] + Phosphate [cytosol] + L Methionine S oxide [cytosol]. L methionine S oxide transport via ABC system, encoded by SEED_fig_1060_7_peg_1865 or SEED_fig_1060_7_peg_3694.
- ATP [cytosol] + H2O [cytosol] + L methionine R oxide [extracellular space] → ADP [cytosol] + H+ [cytosol] + Phosphate [cytosol] + L methionine R oxide [cytosol]. L methionine R oxide transport via ABC system, encoded by SEED_fig_1060_7_peg_1865 or SEED_fig_1060_7_peg_3694.
- Magnesium [extracellular space] → Magnesium [cytosol]. Magnesium transport in/out via permease (no H+), encoded by SEED_fig_1060_7_peg_3303.
- ATP [cytosol] + H2O [cytosol] + Mn2+ [extracellular space] → ADP [cytosol] + H+ [cytosol] + Mn2+ [cytosol] + Phosphate [cytosol]. Manganese transport via ABC system (EC 3.6.3.35), encoded by SEED_fig_1060_7_peg_252 and SEED_fig_1060_7_peg_253 and SEED_fig_1060_7_peg_254 and SEED_fig_1060_7_peg_255.
- Phosphoenolpyruvate [cytosol] + D-Mannitol [extracellular space] → D-Mannitol 1-phosphate [cytosol] + Pyruvate [cytosol]. Mannitol transport via PEP:Pyr PTS, encoded by SEED_fig_1060_7_peg_1836 or (SEED_fig_1060_7_peg_1836 and SEED_fig_1060_7_peg_206).
- ATP [cytosol] + H2O [cytosol] + Methanesulfonate [extracellular space] → ADP [cytosol] + H+ [cytosol] + Methanesulfonate [cytosol] + Phosphate [cytosol]. Methanesulfonate transport via ABC system, encoded by SEED_fig_1060_7_peg_1738 and SEED_fig_1060_7_peg_3823.
- 3 H+ [cytosol] + H2O [cytosol] + NADPH [cytosol] + CO2 [periplasm] + Plastoquinone [periplasm] → Bicarbonate [cytosol] + NADP+ [cytosol] + 3 H+ [periplasm] + Plastoquinol [periplasm]. Active co2 transporter facilitator (periplasm), encoded by SEED_fig_1060_7_peg_1102 and SEED_fig_1060_7_peg_1240 and SEED_fig_1060_7_peg_1241.
- H+ [periplasm] + Ammonium [periplasm] → H+ [cytosol] + Ammonium [cytosol]. Ammonia ireversible transport (periplasm), encoded by SEED_fig_1060_7_peg_361 or SEED_fig_1060_7_peg_3653.
- ATP [cytosol] + H2O [cytosol] + Nickel [extracellular space] → ADP [cytosol] + H+ [cytosol] + Nickel [cytosol] + Phosphate [cytosol]. Nickel transport via ABC system (EC 3.6.3.24), encoded by SEED_fig_1060_7_peg_2626 or (SEED_fig_1060_7_peg_2277 and SEED_fig_1060_7_peg_2278 and SEED_fig_1060_7_peg_3876).
- H+ [periplasm] + Undecaprenyl diphosphate galactose-rhamnose-mannose-abequose-acetyl [cytosol] → H+ [cytosol] + Undecaprenyl diphosphate galactose-rhamnose-mannose-abequose-acetyl [periplasm]. O-antigen unit (O5) translocase, no gene assigned.
- Undecaprenyl diphosphate galactose-rhamnose-mannose-abequose-acetyl [periplasm] → Undecaprenyl diphosphate galactose-rhamnose-mannose-abequose-acetyl [extracellular space]. O-antigen unit (O5) translocase, no gene assigned.
- H+ [periplasm] + Octadecanoate (n-C18:0) [periplasm] → H+ [cytosol] + Octadecanoate (n-C18:0) [cytosol]. Octadecanoate transport via proton symport, encoded by SEED_fig_1060_7_peg_365.
- H+ [periplasm] + Octadecenoate (n-C18:1) [periplasm] → H+ [cytosol] + Octadecenoate (n-C18:1) [cytosol]. Octadecenoate transport via proton symport, encoded by SEED_fig_1060_7_peg_365.
- H+ [extracellular space] + Phenylacetic acid [extracellular space] ⇌ H+ [cytosol] + Phenylacetic acid [cytosol]. PACt2r, no gene assigned.
- Phthiocerol dimycocerosate A (Mtb) [cytosol] → Phthiocerol dimycocerosate A (Mtb) [extracellular space]. Pdima translocase, no gene assigned.
- ATP [cytosol] + H2O [cytosol] + Phosphate [extracellular space] → ADP [cytosol] + H+ [cytosol] + 2 Phosphate [cytosol]. Phosphate transport via ABC system (EC 3.6.3.27), encoded by SEED_fig_1060_7_peg_2933 or SEED_fig_1060_7_peg_3071 or (SEED_fig_1060_7_peg_1551 and SEED_fig_1060_7_peg_3071) or (SEED_fig_1060_7_peg_3071 and SEED_fig_1060_7_peg_3072 and SEED_fig_1060_7_peg_3073 and SEED_fig_1060_7_peg_3074).
- ATP [cytosol] + H2O [cytosol] + L-Proline [extracellular space] → ADP [cytosol] + H+ [cytosol] + Phosphate [cytosol] + L-Proline [cytosol]. L-proline transport via ABC system, encoded by SEED_fig_1060_7_peg_3692 or (SEED_fig_1060_7_peg_1344 and SEED_fig_1060_7_peg_1345).
- ATP [cytosol] + H2O [cytosol] + Putrescine [extracellular space] → ADP [cytosol] + H+ [cytosol] + Phosphate [cytosol] + Putrescine [cytosol]. Putrescine transport via ABC system (EC 3.6.3.31), encoded by SEED_fig_1060_7_peg_2859 or SEED_fig_1060_7_peg_839 or (SEED_fig_1060_7_peg_2262 and SEED_fig_1060_7_peg_2861 and SEED_fig_1060_7_peg_847) or (SEED_fig_1060_7_peg_2862 and SEED_fig_1060_7_peg_2978 and SEED_fig_1060_7_peg_837 and SEED_fig_1060_7_peg_847) or (SEED_fig_1060_7_peg_3 and SEED_fig_1060_7_peg_4 and SEED_fig_1060_7_peg_5 and SEED_fig_1060_7_peg_6).
- Putrescine [cytosol] + Agmatine [periplasm] ⇌ Agmatine [cytosol] + Putrescine [periplasm]. Agmatine/putrescine antiporter (periplasm), encoded by SEED_fig_1060_7_peg_875.
- H+ [extracellular space] + Raffinose [extracellular space] → H+ [cytosol] + Raffinose [cytosol]. Raffinose transport in via proton symport, no gene assigned.
- ATP [cytosol] + H2O [cytosol] + L-Rhamnose [extracellular space] → ADP [cytosol] + H+ [cytosol] + Phosphate [cytosol] + L-Rhamnose [cytosol]. L-rhamnose transport (ATP-dependent), encoded by SEED_fig_1060_7_peg_1179 and SEED_fig_1060_7_peg_1181 and SEED_fig_1060_7_peg_2888 and SEED_fig_1060_7_peg_2889 and SEED_fig_1060_7_peg_3744.
- Phosphoenolpyruvate [cytosol] + Salicin [extracellular space] → Pyruvate [cytosol] + Salicin 6-phosphate [cytosol]. Salicin transport via PEP:Pyr PTS, encoded by SEED_fig_1060_7_peg_1836 and SEED_fig_1060_7_peg_206.
- ATP [cytosol] + H2O [cytosol] + L-Serine [periplasm] → ADP [cytosol] + H+ [cytosol] + Phosphate [cytosol] + L-Serine [cytosol]. L-serine transport via ABC system (periplasm), encoded by SEED_fig_1060_7_peg_2022 and SEED_fig_1060_7_peg_4002.
- H+ [extracellular space] + Shikimate [extracellular space] ⇌ H+ [cytosol] + Shikimate [cytosol]. SKMt2, encoded by SEED_fig_1060_7_peg_409.
- H+ [extracellular space] + Sulfate [extracellular space] → H+ [cytosol] + Sulfate [cytosol]. Sulfate transport in via proton symport, encoded by SEED_fig_1060_7_peg_2345.
- ATP [cytosol] + H2O [cytosol] + Spermidine [extracellular space] → ADP [cytosol] + H+ [cytosol] + Phosphate [cytosol] + Spermidine [cytosol]. Spermidine transport via ABC system (EC 3.6.3.31), encoded by SEED_fig_1060_7_peg_2859 or SEED_fig_1060_7_peg_2975 or SEED_fig_1060_7_peg_839 or (SEED_fig_1060_7_peg_2262 and SEED_fig_1060_7_peg_2861 and SEED_fig_1060_7_peg_847) or (SEED_fig_1060_7_peg_2862 and SEED_fig_1060_7_peg_2978 and SEED_fig_1060_7_peg_837 and SEED_fig_1060_7_peg_847).
- Sulfur [extracellular space] ⇌ Sulfur [cytosol]. Sulfur diffusion, spontaneous (no gene).
- Phosphoenolpyruvate [cytosol] + Sucrose [extracellular space] → Pyruvate [cytosol] + Sucrose 6-phosphate [cytosol]. Sucrose transport via PEP:Pyr PTS, encoded by SEED_fig_1060_7_peg_1836 or (SEED_fig_1060_7_peg_1836 and SEED_fig_1060_7_peg_206).
- ATP [cytosol] + H2O [cytosol] + Sucrose [periplasm] → ADP [cytosol] + H+ [cytosol] + Phosphate [cytosol] + Sucrose [cytosol]. Sucrose ABC transporter (periplasm), encoded by SEED_fig_1060_7_peg_2240 and SEED_fig_1060_7_peg_2241 and SEED_fig_1060_7_peg_2242 and SEED_fig_1060_7_peg_3859.
- ATP [cytosol] + H2O [cytosol] + Sulfoacetate [extracellular space] → ADP [cytosol] + H+ [cytosol] + Phosphate [cytosol] + Sulfoacetate [cytosol]. Sulfoacetate transport via ABC system, encoded by SEED_fig_1060_7_peg_1738 and SEED_fig_1060_7_peg_3823.
- ATP [cytosol] + H2O [cytosol] + Sulfate [extracellular space] → ADP [cytosol] + H+ [cytosol] + Phosphate [cytosol] + Sulfate [cytosol]. Sulfate transport via ABC system (EC 3.6.3.25), encoded by SEED_fig_1060_7_peg_722 or SEED_fig_1060_7_peg_839.
- ATP [cytosol] + H2O [cytosol] + Taurine [extracellular space] → ADP [cytosol] + H+ [cytosol] + Phosphate [cytosol] + Taurine [cytosol]. Taurine transport via ABC system (EC 3.6.3.36), encoded by SEED_fig_1060_7_peg_2409 or (SEED_fig_1060_7_peg_1738 and SEED_fig_1060_7_peg_3823) or (SEED_fig_1060_7_peg_1098 and SEED_fig_1060_7_peg_2741 and SEED_fig_1060_7_peg_2742).
- ATP [cytosol] + H2O [cytosol] + Trehalose [extracellular space] → ADP [cytosol] + H+ [cytosol] + Phosphate [cytosol] + Trehalose [cytosol]. Trehalose  transport via ABC system, encoded by SEED_fig_1060_7_peg_2249 and SEED_fig_1060_7_peg_2896 and SEED_fig_1060_7_peg_3100.
- Phosphoenolpyruvate [cytosol] + Trehalose [extracellular space] → Pyruvate [cytosol] + Alpha,alpha'-Trehalose 6-phosphate [cytosol]. Trehalose transport via PEP:Pyr PTS (EC 2.7.1.69), encoded by SEED_fig_1060_7_peg_1836 or (SEED_fig_1060_7_peg_1836 and SEED_fig_1060_7_peg_206).
- ATP [cytosol] + H2O [cytosol] + Thiosulfate [extracellular space] → ADP [cytosol] + H+ [cytosol] + Phosphate [cytosol] + Thiosulfate [cytosol]. Thiosulfate transport via ABC system (EC 3.6.3.25), encoded by SEED_fig_1060_7_peg_722 or SEED_fig_1060_7_peg_839.
- H+ [periplasm] + Tetradecanoate (n-C14:0) [periplasm] → H+ [cytosol] + Tetradecanoate (n-C14:0) [cytosol]. Tetradecanoate transport via proton symport, no gene assigned.
- ATP [cytosol] + H2O [cytosol] + L-Valine [extracellular space] → ADP [cytosol] + H+ [cytosol] + Phosphate [cytosol] + L-Valine [cytosol]. L-valine transport via ABC system, encoded by (SEED_fig_1060_7_peg_1280 and SEED_fig_1060_7_peg_2312 and SEED_fig_1060_7_peg_234 and SEED_fig_1060_7_peg_240) or (SEED_fig_1060_7_peg_1283 and SEED_fig_1060_7_peg_2016 and SEED_fig_1060_7_peg_2312 and SEED_fig_1060_7_peg_2313).
- H+ [extracellular space] + L-Valine [extracellular space] ⇌ H+ [cytosol] + L-Valine [cytosol]. L valine reversible transport via proton symport, encoded by SEED_fig_1060_7_peg_1703.
- H+ [extracellular space] + Xanthine [extracellular space] → H+ [cytosol] + Xanthine [cytosol]. Xanthine transport in via proton symport, encoded by SEED_fig_1060_7_peg_1129.
- ATP [cytosol] + H2O [cytosol] + D-Xylose [extracellular space] → ADP [cytosol] + H+ [cytosol] + Phosphate [cytosol] + D-Xylose [cytosol]. D-xylose transport via ABC system, encoded by SEED_fig_1060_7_peg_2655 or (SEED_fig_1060_7_peg_3786 and SEED_fig_1060_7_peg_689) or (SEED_fig_1060_7_peg_3787 and SEED_fig_1060_7_peg_689) or (SEED_fig_1060_7_peg_2249 and SEED_fig_1060_7_peg_2896 and SEED_fig_1060_7_peg_3100) or (SEED_fig_1060_7_peg_1181 and SEED_fig_1060_7_peg_2888 and SEED_fig_1060_7_peg_2889 and SEED_fig_1060_7_peg_3744 and SEED_fig_1060_7_peg_3745).
- ATP [cytosol] + H2O [cytosol] + Zinc [extracellular space] → ADP [cytosol] + H+ [cytosol] + Phosphate [cytosol] + Zinc [cytosol]. Zinc transport via ABC system (EC 3.6.3.5), encoded by SEED_fig_1060_7_peg_2626.
- ATP [cytosol] + H2O [cytosol] + R Acetoin [extracellular space] → ADP [cytosol] + H+ [cytosol] + Phosphate [cytosol] + R Acetoin [cytosol]. Acetoin transport via ABC system, encoded by SEED_fig_1060_7_peg_1439 and SEED_fig_1060_7_peg_3039.
- ATP [cytosol] + H2O [cytosol] + R Acetoin [cytosol] → ADP [cytosol] + H+ [cytosol] + Phosphate [cytosol] + R Acetoin [extracellular space]. Acetoin efflux  via ABC system, encoded by SEED_fig_1060_7_peg_1439 and SEED_fig_1060_7_peg_3039.
- ATP [cytosol] + H2O [cytosol] + D-Ribose [extracellular space] → ADP [cytosol] + H+ [cytosol] + Phosphate [cytosol] + D-Ribose [cytosol]. D-ribose transport via ABC system (EC 3.6.3.17), encoded by SEED_fig_1060_7_peg_305 or SEED_fig_1060_7_peg_689 or (SEED_fig_1060_7_peg_688 and SEED_fig_1060_7_peg_689) or (SEED_fig_1060_7_peg_2249 and SEED_fig_1060_7_peg_2896 and SEED_fig_1060_7_peg_3100).
- ATP [cytosol] + H2O [cytosol] + D-Ribose [cytosol] → ADP [cytosol] + H+ [cytosol] + Phosphate [cytosol] + D-Ribose [extracellular space]. D ribose transport out via ABC system, encoded by SEED_fig_1060_7_peg_688 and SEED_fig_1060_7_peg_689.

Genes: SEED_fig_1060_7_peg_1836, SEED_fig_1060_7_peg_206, SEED_fig_1060_7_peg_1439, SEED_fig_1060_7_peg_3039, SEED_fig_1060_7_peg_875, SEED_fig_1060_7_peg_1280, SEED_fig_1060_7_peg_2312, SEED_fig_1060_7_peg_234, SEED_fig_1060_7_peg_240, SEED_fig_1060_7_peg_1283, SEED_fig_1060_7_peg_2016, SEED_fig_1060_7_peg_2313, SEED_fig_1060_7_peg_2250, SEED_fig_1060_7_peg_304, SEED_fig_1060_7_peg_1524, SEED_fig_1060_7_peg_1865, SEED_fig_1060_7_peg_1738, SEED_fig_1060_7_peg_3823, SEED_fig_1060_7_peg_3692, SEED_fig_1060_7_peg_713, SEED_fig_1060_7_peg_1746, SEED_fig_1060_7_peg_2278, SEED_fig_1060_7_peg_2279, SEED_fig_1060_7_peg_1224, SEED_fig_1060_7_peg_2263, SEED_fig_1060_7_peg_1574, SEED_fig_1060_7_peg_1956, SEED_fig_1060_7_peg_2045, SEED_fig_1060_7_peg_2046, SEED_fig_1060_7_peg_2047, SEED_fig_1060_7_peg_2053, SEED_fig_1060_7_peg_1538, SEED_fig_1060_7_peg_689, SEED_fig_1060_7_peg_604, SEED_fig_1060_7_peg_205, SEED_fig_1060_7_peg_2249, SEED_fig_1060_7_peg_2896, SEED_fig_1060_7_peg_3100, SEED_fig_1060_7_peg_722, SEED_fig_1060_7_peg_3321, SEED_fig_1060_7_peg_2626, SEED_fig_1060_7_peg_3320, SEED_fig_1060_7_peg_1207, SEED_fig_1060_7_peg_2022, SEED_fig_1060_7_peg_4002, SEED_fig_1060_7_peg_1932, SEED_fig_1060_7_peg_1933, SEED_fig_1060_7_peg_1934, SEED_fig_1060_7_peg_1935, SEED_fig_1060_7_peg_1344, SEED_fig_1060_7_peg_1345, SEED_fig_1060_7_peg_2031, SEED_fig_1060_7_peg_1428, SEED_fig_1060_7_peg_2238, SEED_fig_1060_7_peg_701, SEED_fig_1060_7_peg_702, SEED_fig_1060_7_peg_3856, SEED_fig_1060_7_peg_700, SEED_fig_1060_7_peg_703, SEED_fig_1060_7_peg_129, SEED_fig_1060_7_peg_130, SEED_fig_1060_7_peg_131, SEED_fig_1060_7_peg_132, SEED_fig_1060_7_peg_1082, SEED_fig_1060_7_peg_1375, SEED_fig_1060_7_peg_1378, SEED_fig_1060_7_peg_1703, SEED_fig_1060_7_peg_847, SEED_fig_1060_7_peg_3098, SEED_fig_1060_7_peg_2314, SEED_fig_1060_7_peg_2602, SEED_fig_1060_7_peg_3751, SEED_fig_1060_7_peg_2655, SEED_fig_1060_7_peg_3694, SEED_fig_1060_7_peg_3303, SEED_fig_1060_7_peg_252, SEED_fig_1060_7_peg_253, SEED_fig_1060_7_peg_254, SEED_fig_1060_7_peg_255, SEED_fig_1060_7_peg_1102, SEED_fig_1060_7_peg_1240, SEED_fig_1060_7_peg_1241, SEED_fig_1060_7_peg_361, SEED_fig_1060_7_peg_3653, SEED_fig_1060_7_peg_2277, SEED_fig_1060_7_peg_3876, SEED_fig_1060_7_peg_365, SEED_fig_1060_7_peg_2933, SEED_fig_1060_7_peg_3071, SEED_fig_1060_7_peg_1551, SEED_fig_1060_7_peg_3072, SEED_fig_1060_7_peg_3073, SEED_fig_1060_7_peg_3074, SEED_fig_1060_7_peg_2859, SEED_fig_1060_7_peg_839, SEED_fig_1060_7_peg_2262, SEED_fig_1060_7_peg_2861, SEED_fig_1060_7_peg_2862, SEED_fig_1060_7_peg_2978, SEED_fig_1060_7_peg_837, SEED_fig_1060_7_peg_3, SEED_fig_1060_7_peg_4, SEED_fig_1060_7_peg_5, SEED_fig_1060_7_peg_6, SEED_fig_1060_7_peg_305, SEED_fig_1060_7_peg_688, SEED_fig_1060_7_peg_1179, SEED_fig_1060_7_peg_1181, SEED_fig_1060_7_peg_2888, SEED_fig_1060_7_peg_2889, SEED_fig_1060_7_peg_3744, SEED_fig_1060_7_peg_409, SEED_fig_1060_7_peg_2345, SEED_fig_1060_7_peg_2975, SEED_fig_1060_7_peg_2240, SEED_fig_1060_7_peg_2241, SEED_fig_1060_7_peg_2242, SEED_fig_1060_7_peg_3859, SEED_fig_1060_7_peg_2409, SEED_fig_1060_7_peg_1098, SEED_fig_1060_7_peg_2741, SEED_fig_1060_7_peg_2742, SEED_fig_1060_7_peg_1129, SEED_fig_1060_7_peg_3786, SEED_fig_1060_7_peg_3787, SEED_fig_1060_7_peg_3745